795 (SBRG/Pseudomonas_putida_GEMs): Phosphonate and phosphinate metabolism
Organism: an organism or community that the file does not name
4 reactions and 5 genes.
The model file names no subsystems; reactions are grouped by the subsystem or pathway that their identifiers have in BiGG, VMH, KEGG or MetaCyc, so a group may be only a fragment of its pathway.

reaction | equation | compartment | EC | gene rule | PMID
2 aminoethylphosphonate pyruvate transaminase | 2-Aminoethylphosphonate + Pyruvate <=> L-Alanine + Phosphonoacetaldehyde | cytosol | 2.6.1.37 | phnW [PP_2209] or 12633_01748 | -
Phosphonoaldehyde dehydrogenase NADH | NADH + O2 + Phosphonoacetaldehyde <=> H2O + NAD+ + Phosphonoacetate | cytosol | - | - | -
phosphonoacetate hydrolase | H2O + Phosphonoacetate => Acetate + Phosphate | cytosol | 3.11.1.2 | PP_0686 | -
Phosphonoacetaldehyde hydrolase | H2O + Phosphonoacetaldehyde => Acetaldehyde + Phosphate | cytosol | - | PP_2208 or 12633_02093 | -